Model Exported from COBRA Toolbox (hongzhonglu/yeast_GEM_multi_omics_analysis): Citrate cycle (TCA cycle)
Organism: Saccharomyces cerevisiae S288C
16 reactions and 22 genes.

reaction | equation | compartment | EC | gene rule | PMID
r_0303: citrate to cis-aconitate(3-), cytoplasmic | citrate <=> cis-aconitate + H2O | cytoplasm | - | ACO1 | -
r_2305: cis-aconitate(3-) to isocitrate | cis-aconitate + H2O <=> isocitrate | cytoplasm | - | ACO1 | -
r_0452: fumarase, cytoplasmic | fumarate + H2O <=> (S)-malate | cytoplasm | - | FUM1 | -
r_0714: malate dehydrogenase, cytoplasmic | (S)-malate + NAD <=> H+ + NADH + oxaloacetate | cytoplasm | - | MDH2 | -
r_0715: malate dehydrogenase, peroxisomal | (S)-malate + NAD <=> H+ + NADH + oxaloacetate | cytoplasm | - | MDH3 | -
r_0280: cis-aconitate(3-) to isocitrate | cis-aconitate + H2O <=> isocitrate | cytoplasm | - | ACO1 | -
r_0658: isocitrate dehydrogenase (NAD+) | isocitrate + NAD => 2-oxoglutarate + CO2 + NADH | cytoplasm | - | IDH1 and IDH2 | -
r_0832: oxoglutarate dehydrogenase (lipoamide) | 2-oxoglutarate + H+ + lipoamide => CO2 + S(8)-succinyldihydrolipoamide | cytoplasm | - | (KGD2 and LPD1 and KGD1 and KGD4) or (KGD2 and LPD1 and KGD1) | -
r_0831: oxoglutarate dehydrogenase (dihydrolipoamide S-succinyltransferase) | CoA + S(8)-succinyldihydrolipoamide => dihydrolipoamide + succinyl-CoA | cytoplasm | - | (KGD2 and LPD1 and KGD1 and KGD4) or (KGD2 and LPD1 and KGD1) | -
r_1022: succinate-CoA ligase (ADP-forming) | ADP + phosphate + succinyl-CoA => ATP + CoA + succinate | cytoplasm | - | LSC2 and LSC1 | -
r_1021: succinate dehydrogenase (ubiquinone-6) | succinate + ubiquinone-6 <=> fumarate + ubiquinol-6 | cytoplasm | - | (SDH4 and SDH9 and SDH3 and SDH2) or (SDH4 and SDH3 and SDH1 and SDH2) or (SHH4 and SDH9 and SDH3 and SDH2) | -
r_0451: fumarase | fumarate + H2O <=> (S)-malate | cytoplasm | - | FUM1 | -
r_0713: malate dehydrogenase | (S)-malate + NAD <=> H+ + NADH + oxaloacetate | cytoplasm | - | MDH1 | -
r_0300: citrate synthase | acetyl-CoA + H2O + oxaloacetate => citrate + CoA + H+ | cytoplasm | - | CIT1 or CIT3 | -
r_0302: citrate to cis-aconitate(3-) | citrate <=> cis-aconitate + H2O | cytoplasm | - | ACO1 | -
r_2131: isocitrate dehydrogenase | isocitrate + NADP(+) => 2-oxoglutarate + CO2 + NADPH | cytoplasm | - | IDP1 | -